Lactobacillus rhamnosus DSM 20021 = JCM 1136 = NBRC 3425 (Tjmoutinho/Lactobacillus): Exchange and demand reactions
Organism: Lacticaseibacillus rhamnosus DSM 20021 = JCM 1136 = NBRC 3425
106 reactions.

Boundary reactions, extracellular, both ways: H+; L-methionine R-oxide; Pb; Glycine; L-alanylglycine; ala-L-Thr-L; ala-L-glu-L; Salicin; Cd2+; GLUM; D-Fructose; Glycerol-3-phosphate; H2O; Cu2+; D-Mannitol; Cys-Gly; GLCN; NH3; hexanesulfonate; Fe2+; Maltose; Glycerol; Gly-Met; Phosphate; L-Methionine; Choline sulfate; Zn2+; Choline; ala-L-asp-L; Sucrose; Melibiose; ethanesulfonate; Dulcose; Taurine; Gly-Phe; D-Serine; L-Serine; Xylose; D-Methionine; N-Acetyl-D-glucosamine; Butyro-betaine; Gly-Cys; Ursin; LACT; XAN; Gly-Gln; Riboflavin; Amylotriose; Sorbitol; D-Alanine; Mg; D-Mannose; Thyminose; Isethionate; butanesulfonate; L-Lysine; BET; Gly-Tyr; fe3; Na+; Mn2+; Co2+; ARSENOBETAINE; L-Methionine S-oxide; Hg2+; Ala-Leu; L-Cysteate; gly-asp-L; D-Glucose; MOPS; TRHL; D-Ribose; crotonobetaine; Sulfoacetate; gly-pro-L; Maltohexaose; Gly-Leu; O2; gly-glu-L; methanesulfonate; Ala-Gln; Uracil; L-Glutamine; met-L-ala-L; gly-asn-L; K+; Ala-His; Thiamin; CELB; L-Inositol; CO2; Ca2+; PAN; ocdca; Sulfate; L-Isoleucine; Nicotinamide ribonucleotide; Heme; Folate; Spermidine; L-Arginine; Cl-; L-Valine; L-Tryptophan; Menaquinone 7.
Boundary reactions, cytosol, both ways: Biomass.